# Cardiolipin Biosynthesis CL(15:0/15:0/20:1(11Z)/20:1(11Z)) (SMP0097754, PW098777)

Organism: Drosophila melanogaster
Category: Metabolic

## Reactions
1. NADH + Dihydroxyacetone phosphate + Hydrogen Ion => NAD + Glycerol 3-phosphate; catalyst: Glycerol-3-phosphate dehydrogenase [NAD(+)], cytoplasmic (Gpdh)
2. Pentadecanoyl-CoA + Glycerol 3-phosphate => Coenzyme A + LPA(15:0/0:0); catalyst: BcDNA.GH07066 (mino)
3. Pentadecanoyl-CoA + LPA(15:0/0:0) => Coenzyme A + PA(15:0/15:0); catalyst: 1-acyl-sn-glycerol-3-phosphate acyltransferase (Agpat1)
4. Transport: PA(15:0/15:0) [Mitochondrial Outer Membrane] => PA(15:0/15:0) [Mitochondrial Inner Membrane]
5. Cytidine triphosphate + PA(15:0/15:0) => CDP-DG(15:0/15:0) + Pyrophosphate; catalyst: Phosphatidate cytidylyltransferase (CdsA-RA); EC 2.7.7.41
6. CDP-DG(15:0/15:0) + Glycerol 3-phosphate => Cytidine monophosphate + PGP(15:0/15:0); catalyst: CDP-diacylglycerol--glycerol-3-phosphate 3-phosphatidyltransferase (PL D); EC 2.7.8.5
7. Water + PGP(15:0/15:0) => PG(15:0/15:0) + Phosphate; catalyst: Phosphatidylglycerophosphatase and protein-tyrosine phosphatase 1 (PTPMT1)
8. PG(15:0/15:0) + CDP-DG(20:1(11Z)/20:1(11Z)) => Cytidine monophosphate + CL(15:0/15:0/20:1(11Z)/20:1(11Z)); catalyst: Probable cardiolipin synthase (CMP-forming) (CLS)

## Linked pathways
Glycolysis via Dihydroxyacetone phosphate

## Proteins
Phosphatidate cytidylyltransferase (CdsA-RA, B6IDT4); BcDNA.GH07066 (mino, Q9Y137); 1-acyl-sn-glycerol-3-phosphate acyltransferase (Agpat1, Q9VYJ4); Glycerol-3-phosphate dehydrogenase [NAD(+)], cytoplasmic (Gpdh, Q9VML0); CDP-diacylglycerol--glycerol-3-phosphate 3-phosphatidyltransferase (PL D, Q9VE36); Phosphatidylglycerophosphatase and protein-tyrosine phosphatase 1 (PTPMT1, Q9VCI6); Probable cardiolipin synthase (CMP-forming) (CLS, Q9VBN4)

## Metabolites
CDP-DG(15:0/15:0); CDP-DG(20:1(11Z)/20:1(11Z)); CL(15:0/15:0/20:1(11Z)/20:1(11Z)); Coenzyme A; Cytidine monophosphate; Cytidine triphosphate; Dihydroxyacetone phosphate; Glycerol 3-phosphate; Hydrogen Ion; LPA(15:0/0:0); NAD; NADH; PA(15:0/15:0); PG(15:0/15:0); PGP(15:0/15:0); Pentadecanoyl-CoA; Phosphate; Pyrophosphate; Water

## Description
Cardiolipin (CL) is an important component of the inner mitochondrial membrane where it constitutes about 20% of the total lipid composition. It is essential for the optimal function of numerous enzymes that are involved in mitochondrial energy metabolism (Wikipedia). Cardiolipin biosynthesis occurs mainly in the mitochondria, but there also exists an alternative synthesis route for CDP-diacylglycerol that takes place in the endoplasmic reticulum. This second route may supplement this pathway. All membrane-localized enzymes are coloured dark green in the image. First, dihydroxyacetone phosphate (or glycerone phosphate) from glycolysis is used by the cytosolic enzyme glycerol-3-phosphate dehydrogenase [NAD(+)] to synthesize sn-glycerol 3-phosphate. Second, the mitochondrial outer membrane enzyme glycerol-3-phosphate acyltransferase esterifies an acyl-group to the sn-1 position of sn-glycerol 3-phosphate to form 1-acyl-sn-glycerol 3-phosphate (lysophosphatidic acid or LPA). Third, the enzyme 1-acyl-sn-glycerol-3-phosphate acyltransferase converts LPA into phosphatidic acid (PA or 1,2-diacyl-sn-glycerol 3-phosphate) by esterifying an acyl-group to the sn-2 position of the glycerol backbone. PA is then transferred to the inner mitochondrial membrane to continue cardiolipin synthesis. Fourth, magnesium-dependent phosphatidate cytidylyltransferase catalyzes the conversion of PA into CDP-diacylglycerol. Fifth, CDP-diacylglycerol--glycerol-3-phosphate 3-phosphatidyltransferase synthesizes phosphatidylglycerophosphate (PGP). Sixth, phosphatidylglycerophosphatase and protein-tyrosine phosphatase dephosphorylates PGP to form phosphatidylglycerol (PG). Last, cardiolipin synthase catalyzes the synthesis of cardiolipin by transferring a phosphatidyl group from a second CDP-diacylglycerol to PG. It requires a divalent metal cation cofactor.